One subsystem of M_tuberculosis_iNJ661m (ankueken/network_reduction_by_balanced_complexes), a genome-scale metabolic model of an organism or community that the file does not name: 41 reactions.
The model file names no subsystems; reactions are grouped by the subsystem or pathway that their identifiers have in BiGG, VMH, KEGG or MetaCyc, so a group may be only a fragment of its pathway.

1. CAATPS
   ATP C10H12N5O13P3 [cytosol] + 2 Calcium [cytosol] + H2O [cytosol] -> ADP C10H12N5O10P2 [cytosol] + 2 Calcium [extracellular space] + H+ [extracellular space] + Phosphate [cytosol]

2. CO2 transporter via diffusion
   CO2 [extracellular space] -> CO2 [cytosol]

3. H2O transport via diffusion
   H2O [extracellular space] -> H2O [cytosol]

4. Sodium proton antiporter  HNA is 11
   H+ [extracellular space] + Sodium [cytosol] -> H+ [cytosol] + Sodium [extracellular space]

5. Ammonia reversible transport
   Ammonium [extracellular space] -> Ammonium [cytosol]

6. O2 transport  diffusion
   O2 [extracellular space] -> O2 [cytosol]

7. CO2 transporter via diffusion
   CO2 [cytosol] -> CO2 [extracellular space]

8. H2O transport via diffusion
   H2O [cytosol] -> H2O [extracellular space]

9. Sodium proton antiporter  HNA is 11
   H+ [cytosol] + Sodium [extracellular space] -> H+ [extracellular space] + Sodium [cytosol]

10. Ammonia reversible transport
   Ammonium [cytosol] -> Ammonium [extracellular space]

11. O2 transport  diffusion
   O2 [cytosol] -> O2 [extracellular space]

12. L alanine reversible transport via proton symport
   L-Alanine [extracellular space] + H+ [extracellular space] -> L-Alanine [cytosol] + H+ [cytosol]

13. L alanine reversible transport via proton symport
   L-Alanine [cytosol] + H+ [cytosol] -> L-Alanine [extracellular space] + H+ [extracellular space]

14. ARGtiDF
   L-Arginine [extracellular space] -> L-Arginine [cytosol]

15. ARGtiDF
   L-Arginine [cytosol] -> L-Arginine [extracellular space]

16. CO transporter via diffusion
   Carbon monoxide [cytosol] -> Carbon monoxide [extracellular space]

17. CO transporter via diffusion
   Carbon monoxide [extracellular space] -> Carbon monoxide [cytosol]

18. CYTDt2r_f
   Cytidine [extracellular space] + H+ [extracellular space] -> Cytidine [cytosol] + H+ [cytosol]

19. CYTDt2r_b
   Cytidine [cytosol] + H+ [cytosol] -> Cytidine [extracellular space] + H+ [extracellular space]

20. Ethanolamine transport via diffusion  extracellular
   Ethanolamine [extracellular space] -> Ethanolamine [cytosol]

21. Ethanolamine transport via diffusion  extracellular
   Ethanolamine [cytosol] -> Ethanolamine [extracellular space]

22. Glycoaldehydye reversible transport
   Glycolaldehyde [extracellular space] -> Glycolaldehyde [cytosol]

23. Glycoaldehydye reversible transport
   Glycolaldehyde [cytosol] -> Glycolaldehyde [extracellular space]

24. Glycerol transport via channel
   Glycerol [cytosol] -> Glycerol [extracellular space]

25. Glycerol transport via channel
   Glycerol [extracellular space] -> Glycerol [cytosol]

26. Glycine reversible transport via proton symport
   Glycine [extracellular space] + H+ [extracellular space] -> Glycine [cytosol] + H+ [cytosol]

27. Glycine reversible transport via proton symport
   Glycine [cytosol] + H+ [cytosol] -> Glycine [extracellular space] + H+ [extracellular space]

28. LYStiDF
   L-Lysine [extracellular space] -> L-Lysine [cytosol]

29. LYStiDF
   L-Lysine [cytosol] -> L-Lysine [extracellular space]

30. L lactate reversible transport via proton symport
   H+ [extracellular space] + L-Lactate [extracellular space] -> H+ [cytosol] + L-Lactate [cytosol]

31. L lactate reversible transport via proton symport
   H+ [cytosol] + L-Lactate [cytosol] -> H+ [extracellular space] + L-Lactate [extracellular space]

32. Ornithine transport via diffusion
   Ornithine [extracellular space] -> Ornithine [cytosol]

33. Ornithine transport via diffusion
   Ornithine [cytosol] -> Ornithine [extracellular space]

34. Propionate transport, diffusion
   Propionate (n-C3:0) [extracellular space] -> Propionate (n-C3:0) [cytosol]

35. Propionate transport, diffusion
   Propionate (n-C3:0) [cytosol] -> Propionate (n-C3:0) [extracellular space]

36. L proline reversible transport via proton symport
   H+ [extracellular space] + L-Proline [extracellular space] -> H+ [cytosol] + L-Proline [cytosol]

37. L proline reversible transport via proton symport
   H+ [cytosol] + L-Proline [cytosol] -> H+ [extracellular space] + L-Proline [extracellular space]

38. PYRt2r_f
   H+ [extracellular space] + Pyruvate [extracellular space] -> H+ [cytosol] + Pyruvate [cytosol]

39. PYRt2r_b
   H+ [cytosol] + Pyruvate [cytosol] -> H+ [extracellular space] + Pyruvate [extracellular space]

40. Succinate transport via proton symport
   H+ [extracellular space] + Succinate [extracellular space] -> H+ [cytosol] + Succinate [cytosol]

41. Succinate transport via proton symport
   H+ [cytosol] + Succinate [cytosol] -> H+ [extracellular space] + Succinate [extracellular space]

Subsystem: Transport, extracellular